One subsystem of Carnobacterium_maltaromaticum_A35_bc79_testmultiplegenomes (TheMEMOLab/SalmonMicrobialGenomeAtlas_SMGA), a genome-scale metabolic model of Carnobacterium maltaromaticum: 37 reactions and 16 genes.
The model file names no subsystems; reactions are grouped by the subsystem or pathway that their identifiers have in BiGG, VMH, KEGG or MetaCyc, so a group may be only a fragment of its pathway.

1. Acetyl CoA carbon dioxide ligase ADP forming, EC 6.4.1.2
   ATP + Bicarbonate + Acetyl-CoA → ADP + Phosphate + H+ + Malonyl CoA  (cytosol)
   Genes: Carnobacterium_maltaromaticum_A35_bc79__testmultiplegenomes.RAST.CDS.2392 or (Carnobacterium_maltaromaticum_A35_bc79__testmultiplegenomes.RAST.CDS.2393 or Carnobacterium_maltaromaticum_A35_bc79__testmultiplegenomes.RAST.CDS.2394)

2. Malonyl CoA acyl carrier protein S malonyltransferase, EC 2.3.1.39, 2.3.1.85, 2.3.1.86
   H+ + Malonyl CoA + ACP ⇌ CoA + Malonyl-[acyl-carrier protein]  (cytosol)
   Genes: (Carnobacterium_maltaromaticum_A35_bc79__testmultiplegenomes.RAST.CDS.2403 or Carnobacterium_maltaromaticum_A35_bc79__testmultiplegenomes.RAST.CDS.1761) or (Carnobacterium_maltaromaticum_A35_bc79__testmultiplegenomes.RAST.CDS.2400 or Carnobacterium_maltaromaticum_A35_bc79__testmultiplegenomes.RAST.CDS.2401)

3. Octanoyl acyl carrier protein malonyl acyl carrier protein C acyltransferase decarboxylating, EC 2.3.1.179, 2.3.1.180, 2.3.1.41
   Octanoyl-ACP (n-C8:0ACP) + Malonyl-[acyl-carrier protein] → CO2 + 3 Oxodecanoyl acyl carrier protein + ACP  (cytosol)
   Genes: Carnobacterium_maltaromaticum_A35_bc79__testmultiplegenomes.RAST.CDS.2398

4. 3R 3 Hydroxydecanoyl acyl carrier protein NADP plus oxidoreductase, EC 1.1.1.100, 2.3.1.85, 2.3.1.86
   NADP+ + 3R 3 Hydroxydecanoyl acyl carrier protein ⇌ H+ + NADPH + 3 Oxodecanoyl acyl carrier protein  (cytosol)
   Genes: Carnobacterium_maltaromaticum_A35_bc79__testmultiplegenomes.RAST.CDS.2399

5. acetyl CoA acyl carrier protein S acetyltransferase, EC 2.3.1.179, 2.3.1.180, 2.3.1.38
   Acetyl-CoA + ACP ⇌ CoA + Acetyl-ACP  (cytosol)
   Genes: Carnobacterium_maltaromaticum_A35_bc79__testmultiplegenomes.RAST.CDS.2403 or Carnobacterium_maltaromaticum_A35_bc79__testmultiplegenomes.RAST.CDS.1761

6. Acyl acyl carrier protein malonyl acyl carrier protein C acyltransferase decarboxylating, EC 2.3.1.179, 2.3.1.180, 2.3.1.41
   Malonyl-[acyl-carrier protein] + Acetyl-ACP → CO2 + Acetoacetyl-ACP + ACP  (cytosol)
   Genes: Carnobacterium_maltaromaticum_A35_bc79__testmultiplegenomes.RAST.CDS.2398

7. Acyl carrier protein acetyltransferase
   H+ + CoA + Palmitoyl-ACP (n-C16:0ACP) ⇌ Palmitoyl-CoA (n-C16:0CoA) + ACP  (cytosol)
   Genes: Carnobacterium_maltaromaticum_A35_bc79__testmultiplegenomes.RAST.CDS.2400 or Carnobacterium_maltaromaticum_A35_bc79__testmultiplegenomes.RAST.CDS.2401

8. 3R 3 Hydroxybutanoyl acyl carrier protein NADP plus oxidoreductase, EC 1.1.1.100, 2.3.1.85, 2.3.1.86
   NADP+ + 3R 3 Hydroxybutanoyl acyl carrier protein ⇌ NADPH + Acetoacetyl-ACP  (cytosol)
   Genes: Carnobacterium_maltaromaticum_A35_bc79__testmultiplegenomes.RAST.CDS.2399

9. Tetradecanoyl acyl carrier protein malonyl acyl carrier protein C acyltransferase decarboxylating, EC 2.3.1.179, 2.3.1.180, 2.3.1.41
   Myristoyl-ACP (n-C14:0ACP) + Malonyl-[acyl-carrier protein] → CO2 + 3 Oxohexadecanoyl acp + ACP  (cytosol)
   Genes: Carnobacterium_maltaromaticum_A35_bc79__testmultiplegenomes.RAST.CDS.2398

10. 3R 3 Hydroxypalmitoyl acyl carrier protein NADP plus oxidoreductase, EC 1.1.1.100, 2.3.1.85, 2.3.1.86
   NADP+ + 3R 3 Hydroxypalmitoyl acyl carrier protein ⇌ NADPH + 3 Oxohexadecanoyl acp  (cytosol)
   Genes: Carnobacterium_maltaromaticum_A35_bc79__testmultiplegenomes.RAST.CDS.2399

11. dodecanoyl acyl carrier protein malonyl acyl carrier protein C acyltransferase decarboxylating, EC 2.3.1.179, 2.3.1.180, 2.3.1.41
   Dodecanoyl-ACP (n-C12:0ACP) + Malonyl-[acyl-carrier protein] → CO2 + 3 Oxotetradecanoyl acyl carrier protein + ACP  (cytosol)
   Genes: Carnobacterium_maltaromaticum_A35_bc79__testmultiplegenomes.RAST.CDS.2398

12. 3R 3 Hydroxytetradecanoyl acyl carrier protein NADP plus oxidoreductase, EC 1.1.1.100, 2.3.1.85, 2.3.1.86
   NADP+ + (R)-3-Hydroxytetradecanoyl-[acyl-carrier protein] ⇌ NADPH + 3 Oxotetradecanoyl acyl carrier protein  (cytosol)
   Genes: Carnobacterium_maltaromaticum_A35_bc79__testmultiplegenomes.RAST.CDS.2399

13. butyryl acyl carrier protein malonyl acyl carrier protein C acyltransferase decarboxylating, EC 2.3.1.179, 2.3.1.180, 2.3.1.41
   Butyryl-ACP (n-C4:0ACP) + Malonyl-[acyl-carrier protein] → CO2 + 3 Oxohexanoyl acyl carrier protein + ACP  (cytosol)
   Genes: Carnobacterium_maltaromaticum_A35_bc79__testmultiplegenomes.RAST.CDS.2398

14. 3R 3 Hydroxyhexanoyl acyl carrier protein NADP plus oxidoreductase, EC 1.1.1.100, 2.3.1.85, 2.3.1.86
   NADP+ + 3 Hydroxyhexanoyl acp ⇌ NADPH + 3 Oxohexanoyl acyl carrier protein  (cytosol)
   Genes: Carnobacterium_maltaromaticum_A35_bc79__testmultiplegenomes.RAST.CDS.2399

15. Decanoyl acyl carrier protein malonyl acyl carrier protein C acyltransferase decarboxylating, EC 2.3.1.179, 2.3.1.180, 2.3.1.41
   Decanoyl-ACP (n-C10:0ACP) + Malonyl-[acyl-carrier protein] → CO2 + 3 Oxododecanoyl acyl carrier protein + ACP  (cytosol)
   Genes: Carnobacterium_maltaromaticum_A35_bc79__testmultiplegenomes.RAST.CDS.2398

16. 3R 3 Hydroxydodecanoyl acyl carrier protein NADP plus oxidoreductase, EC 1.1.1.100, 2.3.1.85, 2.3.1.86
   NADP+ + 3 Hydroxydodecanoyl acyl carrier protein ⇌ NADPH + 3 Oxododecanoyl acyl carrier protein  (cytosol)
   Genes: Carnobacterium_maltaromaticum_A35_bc79__testmultiplegenomes.RAST.CDS.2399

17. hexanoyl acyl carrier protein malonyl acyl carrier protein C acyltransferase decarboxylating, EC 2.3.1.179, 2.3.1.180, 2.3.1.41
   H+ + Hexanoyl-ACP (n-C6:0ACP) + Malonyl-[acyl-carrier protein] → CO2 + 3 Oxooctanoyl acyl carrier protein + ACP  (cytosol)
   Genes: Carnobacterium_maltaromaticum_A35_bc79__testmultiplegenomes.RAST.CDS.2398

18. 3R 3 Hydroxyoctanoyl acyl carrier protein NADP plus oxidoreductase, EC 1.1.1.100, 2.3.1.85, 2.3.1.86
   NADP+ + 3 Hydroxyoctanoyl acyl carrier protein ⇌ H+ + NADPH + 3 Oxooctanoyl acyl carrier protein  (cytosol)
   Genes: Carnobacterium_maltaromaticum_A35_bc79__testmultiplegenomes.RAST.CDS.2399

19. FabH, EC 2.3.1.180
   Acetyl-CoA + Malonyl-[acyl-carrier protein] → CO2 + CoA + Acetoacetyl-ACP  (cytosol)
   Genes: Carnobacterium_maltaromaticum_A35_bc79__testmultiplegenomes.RAST.CDS.2404

20. Tetradecanoyl acyl carrier protein malonyl CoA C acyltransferasedecarboxylating oxoacyl and enoyl reducing, EC 1.3.1.9, 2.3.1.86
   2 H+ + NADH + Trans-Tetradec-2-enoyl-[acyl-carrier protein] → NAD+ + Myristoyl-ACP (n-C14:0ACP)  (cytosol)
   Genes: Carnobacterium_maltaromaticum_A35_bc79__testmultiplegenomes.RAST.CDS.2812 or (Carnobacterium_maltaromaticum_A35_bc79__testmultiplegenomes.RAST.CDS.2402 or Carnobacterium_maltaromaticum_A35_bc79__testmultiplegenomes.RAST.CDS.1051)

21. 3R 3 Hydroxybutanoyl acyl carrier protein hydro lyase, EC 4.2.1.58
   3R 3 Hydroxybutanoyl acyl carrier protein ⇌ H2O + But-2-enoyl-[acyl-carrier protein]  (cytosol)
   Genes: Carnobacterium_maltaromaticum_A35_bc79__testmultiplegenomes.RAST.CDS.2396

22. Butyryl acyl carrier protein malonyl CoA C acyltransferasedecarboxylating oxoacyl and enoyl reducing, EC 1.3.1.9, 2.3.1.86
   2 H+ + NADH + But-2-enoyl-[acyl-carrier protein] → NAD+ + Butyryl-ACP (n-C4:0ACP)  (cytosol)
   Genes: Carnobacterium_maltaromaticum_A35_bc79__testmultiplegenomes.RAST.CDS.2812 or (Carnobacterium_maltaromaticum_A35_bc79__testmultiplegenomes.RAST.CDS.2402 or Carnobacterium_maltaromaticum_A35_bc79__testmultiplegenomes.RAST.CDS.1051)

23. 3R 3 Hydroxybutanoyl acyl carrier protein hydro lyase, EC 2.3.1.85, 2.3.1.86, 4.2.1.58
   3 Hydroxyhexanoyl acp ⇌ H2O + Trans Hex 2 enoyl acp  (cytosol)
   Genes: Carnobacterium_maltaromaticum_A35_bc79__testmultiplegenomes.RAST.CDS.2396

24. Hexanoyl acyl carrier protein malonyl CoA C acyltransferasedecarboxylating oxoacyl and enoyl reducing, EC 1.3.1.9, 2.3.1.86
   H+ + NADH + Trans Hex 2 enoyl acp → NAD+ + Hexanoyl-ACP (n-C6:0ACP)  (cytosol)
   Genes: Carnobacterium_maltaromaticum_A35_bc79__testmultiplegenomes.RAST.CDS.2812 or (Carnobacterium_maltaromaticum_A35_bc79__testmultiplegenomes.RAST.CDS.2402 or Carnobacterium_maltaromaticum_A35_bc79__testmultiplegenomes.RAST.CDS.1051)

25. 3R 3 Hydroxybutanoyl acyl carrier protein hydro lyase, EC 2.3.1.85, 2.3.1.86, 4.2.1.58
   3 Hydroxydodecanoyl acyl carrier protein ⇌ H2O + Trans Dodec 2 enoyl acyl carrier protein  (cytosol)
   Genes: Carnobacterium_maltaromaticum_A35_bc79__testmultiplegenomes.RAST.CDS.2396

26. Dodecanoyl acyl carrier protein malonyl CoA C acyltransferasedecarboxylating oxoacyl and enoyl reducing, EC 1.3.1.9, 2.3.1.86
   2 H+ + NADH + Trans Dodec 2 enoyl acyl carrier protein → NAD+ + Dodecanoyl-ACP (n-C12:0ACP)  (cytosol)
   Genes: Carnobacterium_maltaromaticum_A35_bc79__testmultiplegenomes.RAST.CDS.2812 or (Carnobacterium_maltaromaticum_A35_bc79__testmultiplegenomes.RAST.CDS.1051 or Carnobacterium_maltaromaticum_A35_bc79__testmultiplegenomes.RAST.CDS.2402)

27. Dodecanoyl acyl carrier protein hydrolase, EC 3.1.2.14, 3.1.2.21
   H2O + Dodecanoyl-ACP (n-C12:0ACP) → H+ + ACP + Dodecanoate (n-C12:0)  (cytosol)
   Genes: Carnobacterium_maltaromaticum_A35_bc79__testmultiplegenomes.RAST.CDS.601

28. 3R 3 Hydroxypalmitoyl acyl carrier protein hydro lyase, EC 2.3.1.85, 2.3.1.86, 4.2.1.61
   3R 3 Hydroxypalmitoyl acyl carrier protein ⇌ H2O + Trans-Hexadec-2-enoyl-[acyl-carrier protein]  (cytosol)
   Genes: Carnobacterium_maltaromaticum_A35_bc79__testmultiplegenomes.RAST.CDS.2396

29. Hexadecanoyl acyl carrier protein malonyl CoA C acyltransferasedecarboxylating oxoacyl and enoyl reducing, EC 1.3.1.9, 2.3.1.86
   H+ + NADH + Trans-Hexadec-2-enoyl-[acyl-carrier protein] → NAD+ + Palmitoyl-ACP (n-C16:0ACP)  (cytosol)
   Genes: Carnobacterium_maltaromaticum_A35_bc79__testmultiplegenomes.RAST.CDS.2812 or (Carnobacterium_maltaromaticum_A35_bc79__testmultiplegenomes.RAST.CDS.2402 or Carnobacterium_maltaromaticum_A35_bc79__testmultiplegenomes.RAST.CDS.1051)

30. Oleoyl acyl carrier protein hydrolase, EC 2.3.1.85, 3.1.2.14
   H2O + Palmitoyl-ACP (n-C16:0ACP) → Hexadecanoate (n-C16:0) + ACP  (cytosol)
   Genes: Carnobacterium_maltaromaticum_A35_bc79__testmultiplegenomes.RAST.CDS.601

31. Palmitate CoA ligase AMP forming, EC 6.2.1.3
   ATP + CoA + Hexadecanoate (n-C16:0) → H+ + Diphosphate + AMP + Palmitoyl-CoA (n-C16:0CoA)  (cytosol)
   Genes: Carnobacterium_maltaromaticum_A35_bc79__testmultiplegenomes.RAST.CDS.202

32. 3R 3 Hydroxybutanoyl acyl carrier protein hydro lyase, EC 2.3.1.85, 2.3.1.86, 4.2.1.58
   3R 3 Hydroxydecanoyl acyl carrier protein → H2O + H+ + Trans Dec 2 enoyl acyl carrier protein  (cytosol)
   Genes: unknown gene

33. Decanoyl acyl carrier protein malonyl CoA C acyltransferasedecarboxylating oxoacyl and enoyl reducing, EC 1.3.1.9, 2.3.1.86
   2 H+ + NADH + Trans Dec 2 enoyl acyl carrier protein → NAD+ + Decanoyl-ACP (n-C10:0ACP)  (cytosol)
   Genes: Carnobacterium_maltaromaticum_A35_bc79__testmultiplegenomes.RAST.CDS.2812 or (Carnobacterium_maltaromaticum_A35_bc79__testmultiplegenomes.RAST.CDS.2402 or Carnobacterium_maltaromaticum_A35_bc79__testmultiplegenomes.RAST.CDS.1051)

34. R08158, EC 3.1.2.-, 3.1.2.14
   H2O + Decanoyl-ACP (n-C10:0ACP) → H+ + ACP + Decanoate (n-C10:0)  (cytosol)
   Genes: Carnobacterium_maltaromaticum_A35_bc79__testmultiplegenomes.RAST.CDS.601

35. 3R 3 Hydroxybutanoyl acyl carrier protein hydro lyase, EC 2.3.1.85, 2.3.1.86, 4.2.1.58
   3 Hydroxyoctanoyl acyl carrier protein ⇌ H2O + Trans Oct 2 enoyl acp  (cytosol)
   Genes: Carnobacterium_maltaromaticum_A35_bc79__testmultiplegenomes.RAST.CDS.2396

36. Octanoyl acyl carrier protein malonyl CoA C acyltransferasedecarboxylating oxoacyl and enoyl reducing, EC 1.3.1.9, 2.3.1.86
   H+ + NADH + Trans Oct 2 enoyl acp → NAD+ + Octanoyl-ACP (n-C8:0ACP)  (cytosol)
   Genes: Carnobacterium_maltaromaticum_A35_bc79__testmultiplegenomes.RAST.CDS.2812 or (Carnobacterium_maltaromaticum_A35_bc79__testmultiplegenomes.RAST.CDS.1051 or Carnobacterium_maltaromaticum_A35_bc79__testmultiplegenomes.RAST.CDS.2402)

37. R08157, EC 3.1.2.-, 3.1.2.14
   H2O + Octanoyl-ACP (n-C8:0ACP) → H+ + ACP + Octanoate (n-C8:0)  (cytosol)
   Genes: Carnobacterium_maltaromaticum_A35_bc79__testmultiplegenomes.RAST.CDS.601

Genes: Carnobacterium_maltaromaticum_A35_bc79__testmultiplegenomes.RAST.CDS.2392, Carnobacterium_maltaromaticum_A35_bc79__testmultiplegenomes.RAST.CDS.2393, Carnobacterium_maltaromaticum_A35_bc79__testmultiplegenomes.RAST.CDS.2394, Carnobacterium_maltaromaticum_A35_bc79__testmultiplegenomes.RAST.CDS.202, Carnobacterium_maltaromaticum_A35_bc79__testmultiplegenomes.RAST.CDS.2812, Carnobacterium_maltaromaticum_A35_bc79__testmultiplegenomes.RAST.CDS.2402, Carnobacterium_maltaromaticum_A35_bc79__testmultiplegenomes.RAST.CDS.1051, Carnobacterium_maltaromaticum_A35_bc79__testmultiplegenomes.RAST.CDS.2396, Carnobacterium_maltaromaticum_A35_bc79__testmultiplegenomes.RAST.CDS.2399, Carnobacterium_maltaromaticum_A35_bc79__testmultiplegenomes.RAST.CDS.2398, Carnobacterium_maltaromaticum_A35_bc79__testmultiplegenomes.RAST.CDS.2403, Carnobacterium_maltaromaticum_A35_bc79__testmultiplegenomes.RAST.CDS.1761, Carnobacterium_maltaromaticum_A35_bc79__testmultiplegenomes.RAST.CDS.2400, Carnobacterium_maltaromaticum_A35_bc79__testmultiplegenomes.RAST.CDS.2401, Carnobacterium_maltaromaticum_A35_bc79__testmultiplegenomes.RAST.CDS.601, Carnobacterium_maltaromaticum_A35_bc79__testmultiplegenomes.RAST.CDS.2404

Subsystem: Fatty acid biosynthesis